One carbon pool by folate in Gardnerella vaginalis
Subsystem of 2702.445 (emmamglass/bacterialvaginosis_interactions), a genome-scale metabolic model of Gardnerella vaginalis. It holds 14 reactions and 9 genes.
The model file names no subsystems; reactions are grouped by the subsystem or pathway that their identifiers have in BiGG, VMH, KEGG or MetaCyc, so a group may be only a fragment of its pathway.
Identifiers like lpil:LIP_0154 are KEGG genes, often of other species, which seem to stand in for this genome's matching genes.

reaction | equation | compartment | EC | gene rule | PMID
rxn32228_c: 5-Formyltetrahydrofolate Cyclo-Ligase | 5-Formyltetrahydrofolate + ATP => ADP + Phosphate + 5-10-Methenyltetrahydrofolate | cytosol | 6.3.3.2 | lpil:LIP_0154 | -
rxn35343_c: N2-Formyl-N1-(5-phospho-D-ribosyl)glycinamide formyltransferase | 2 H+ + Tetrahydrofolate + N-Formyl-GAR <=> 5-10-Methenyltetrahydrofolate + H2O + GAR | cytosol | 2.1.2.2 | gvg:HMPREF0421_20872 | -
rxn35246_c: Methenyltetrahydrofolate Cyclohydrolase | H+ + 10-Formyltetrahydrofolate <=> H2O + 5-10-Methenyltetrahydrofolate | cytosol | 3.5.4.9 | gvg:HMPREF0421_20985 | -
rxn32777_c: Methylenetetrahydrofolate Dehydrogenase (Nadp+) | NADPH + 5-10-Methenyltetrahydrofolate <=> NADP + 5-10-Methylenetetrahydrofolate | cytosol | 1.5.1.5 | gvg:HMPREF0421_20985 | -
rxn35346_c: 5-Methyltetrahydrofolate:Nad+ Oxidoreductase | NADH + H+ + 5-10-Methylenetetrahydrofolate <=> NAD + 5-Methyltetrahydrofolate | cytosol | 1.5.1.20 | gvh:HMPREF9231_0818 | -
rxn31870_c: 5,10-methylenetetrahydrofolate reductase (FADH)-(NADP) | NADPH + H+ + 5-10-Methylenetetrahydrofolate <=> NADP + 5-Methyltetrahydrofolate | cytosol | 1.5.1.20 | gvh:HMPREF9231_0818 | -
rxn31923_c: Formate--Tetrahydrofolate Ligase | Formate + Tetrahydrofolate + ATP <=> ADP + Phosphate + 10-Formyltetrahydrofolate | cytosol | 6.3.4.3 | gvg:HMPREF0421_20275 | -
rxn30128_c: 10-Formyltetrahydrofolate:L-methionyl-tRNA N-formyltransferase | L-Methionyl-tRNA + 10-Formyltetrahydrofolate <=> N-Formylmethionyl-tRNA + H+ + Tetrahydrofolate | cytosol | 2.1.2.9 | exm:U719_10860 or gvg:HMPREF0421_20794 or tmr:Tmar_0918 | -
rxn12649_c: 5,6,7,8-Tetrahydrofolate:Nadp+ Oxidoreductase | Folate + 2 NADPH + 2 H+ <=> 2 NADP + Tetrahydrofolate | cytosol | 1.5.1.3 | gvg:HMPREF0421_20548 | -
rxn30104_c: 5,6,7,8-tetrahydrofolate:NADP+ oxidoreductase | NADP + Tetrahydrofolate <=> NADPH + H+ + Dihydrofolate | cytosol | 1.5.1.3 | gvg:HMPREF0421_20548 | -
rxn01601_c: Dihydrofolate:NAD+ oxidoreductase | Dihydrofolate + NAD <=> NADH + H+ + Folate | cytosol | 1.5.1.3 | gvg:HMPREF0421_20548 | -
rxn14120_c: 5,6,7,8-Tetrahydrofolate:NAD+ oxidoreductase | 2 NAD + Tetrahydrofolate <=> 2 NADH + 2 H+ + Folate | cytosol | 1.5.1.3 | gvg:HMPREF0421_20548 | -
rxn01602_c: Dihydrofolate:NADP+ oxidoreductase | NADP + Dihydrofolate <=> NADPH + H+ + Folate | cytosol | 1.5.1.3 | gvg:HMPREF0421_20548 | -
rxn32434_c: 5,6,7,8-Tetrahydrofolate:NAD+ oxidoreductase | NADH + H+ + Dihydrofolate <=> NAD + Tetrahydrofolate | cytosol | 1.5.1.3 | gvg:HMPREF0421_20548 | -